One subsystem of Roseobacter-litoralis-strain-B14 (27410/27410-2020-group-project-group11_-roseobacter), a genome-scale metabolic model of Roseobacter litoralis: 3 reactions and 3 genes.
The model file names no subsystems; reactions are grouped by the subsystem or pathway that their identifiers have in BiGG, VMH, KEGG or MetaCyc, so a group may be only a fragment of its pathway.

1. Acetyl-CoA synthase (propionate), EC 6.2.1.17
   ATP + Coenzyme A + Propionate (n-C3:0) -> AMP + Propanoyl-CoA + Diphosphate  (cytosol)
   Genes: WP_187429473.1

2. Propionyl-CoA carboxylase, EC 6.4.1.3
   ATP + Bicarbonate + Propanoyl-CoA -> ADP + H+ + (S)-Methylmalonyl-CoA + Phosphate  (cytosol)
   Genes: WP_187429244.1 or WP_187430888.1

3. (S)-Methylmalonate semialdehyde:NAD+ oxidoreductase (CoA-propanoylating), EC 1.2.1.27
   Coenzyme A + Nicotinamide adenine dinucleotide + (S)-Methylmalonate semialdehyde -> CO2 + Nicotinamide adenine dinucleotide - reduced + Propanoyl-CoA  (cytosol)

Subsystem: Propanoate metabolism